filtered-Reactions.tbl (DriesClose/Validation-PaRMMoSaHN): flavin biosynthesis I (bacteria and plants)
Organism: an organism or community that the file does not name
9 reactions and 5 genes.

1. GTP 7,8-8,9-dihydrolase (diphosphate-forming), EC 3.5.4.25
   3 H2O + GTP => 3 H+ + PPi + Formate + 2,5-Diamino-6-(5'-phosphoribosylamino)-4-pyrimidineone  (cytosol)
   Genes: NOEMGP_18940
   KEGG R00425; MetaNetX MNXR100455

2. 2,5-Diamino-6-hydroxy-4-(5-phosphoribosylamino)-pyrimidine 2-aminohydrolase, EC 3.5.4.26
   H+ + H2O + 2,5-Diamino-6-(5'-phosphoribosylamino)-4-pyrimidineone => NH3 + 5-Amino-6--5-phosphoribosylaminouracil  (cytosol)
   Genes: NOEMGP_18930
   KEGG R03459; MetaNetX MNXR97435

3. 5-amino-6-(5-phosphoribitylamino)uracil:NADP+ 1'-oxidoreductase, EC 1.1.1.193
   NADP + 5-Amino-6--5-phosphoribitylaminouracil <=> H+ + NADPH + 5-Amino-6--5-phosphoribosylaminouracil  (cytosol)
   Genes: NOEMGP_18930
   KEGG R03458; MetaNetX MNXR95898

4. D-ribulose 5-phosphate formate-lyase (L-3,4-dihydroxybutan-2-one 4-phosphate-forming), EC 4.1.99.12
   D-Ribulose5-phosphate => H+ + Formate + 3-4-dihydroxy-2-butanone4-phosphate  (cytosol)
   Genes: NOEMGP_18940
   KEGG R07281; MetaNetX MNXR97178

5. 5-amino-6-(D-ribitylamino)uracil butanedionetransferase, EC 2.5.1.78
   4--1-D-Ribitylamino-5-aminouracil + 3-4-dihydroxy-2-butanone4-phosphate <=> H+ + 2 H2O + 6-7-Dimethyl-8--1-D-ribityllumazine + Phosphate  (cytosol)
   Genes: NOEMGP_18945
   KEGG R04457; MetaNetX MNXR97501

6. 6,7-Dimethyl-8-(1-D-ribityl)lumazine:6,7-dimethyl-8-(1-D-ribityl)lumazine 2,3-butanediyltransferase, EC 2.5.1.9
   H+ + 2 6-7-Dimethyl-8--1-D-ribityllumazine => Riboflavin + 4--1-D-Ribitylamino-5-aminouracil  (cytosol)
   Genes: NOEMGP_18935
   KEGG R00066; MetaNetX MNXR103430

7. ATP:riboflavin 5'-phosphotransferase, EC 2.7.1.26
   Riboflavin + ATP => H+ + ADP + FMN  (cytosol)
   Genes: NOEMGP_09390
   KEGG R00549; MetaNetX MNXR103429

8. ATP:FMN adenylyltransferase, EC 2.7.7.2
   ATP + FMN <=> PPi + FAD  (cytosol)
   Genes: NOEMGP_09390
   KEGG R00161; MetaNetX MNXR95501

9. 2,5-diamino-6-ribitylamino-4(3H)-pyrimidinone 5'-phosphate deaminase, EC 3.5.4.26
   H+ + H2O + 2,5-diamino-6-ribitylamino-4(3H)-pyrimidinone 5'-phosphate => NH3 + 5-Amino-6--5-phosphoribitylaminouracil  (cytosol)
   Genes: NOEMGP_18930
   KEGG R09377; MetaNetX MNXR112805

Genes: NOEMGP_18935, NOEMGP_09390, NOEMGP_18940, NOEMGP_18930, NOEMGP_18945